AGORA2 Escherichia coli KTE56: Aminosugar metabolism
Organism: Escherichia coli KTE56
17 reactions and 31 genes.

reaction | equation | compartment | EC | gene rule | PMID
ACNML: N-Acetylneuraminate lyase | N-acetylneuraminate -> N-acetyl-D-mannosamine + Pyruvate | cytosol | 4.1.3.3 | (A1SK_RS16115 or WP_000224714.1) or (A1SK_RS16115 or WP_000224714.1) | -
AMANK: N-Acetyl-D-Mannosamine Kinase | N-acetyl-D-mannosamine + ATP -> N-acetyl-D-mannosamine 6-phosphate(2-) + ADP + H+ | cytosol | 2.7.1.60 | A1SK_RS16130 or WP_000209011.1 | -
AMANAPEr: N-acetylmannosamine 6-phosphate epimerase | N-acetyl-D-mannosamine 6-phosphate(2-) <-> N-acetyl-D-glucosamine 6-phosphate(2-) | cytosol | 5.1.3.9 | A1SK_RS16125 | -
ACGAMPM: Phosphoacetylglucosamine Mutase | N-acetyl-D-glucosamine 6-phosphate(2-) <-> N-Acetyl-D-glucosamine 1-phosphate | cytosol | 5.4.2.3 | WP_000816471.1 or WP_001556275.1 or A1SK_RS10130 | -
UAGDP: UDP-N-Acetylglucosamine Diphosphorylase | N-Acetyl-D-glucosamine 1-phosphate + H+ + UTP -> Diphosphate + UDP-N-acetyl-alpha-D-glucosamine(2-) | cytosol | 2.7.7.23 | 1182663.3.1788_5_4.peg | -
UAG2E: UDP-N-acetylglucosamine 2-epimerase | UDP-N-acetyl-alpha-D-glucosamine(2-) <-> UDP-N-acetyl-D-mannosamine | cytosol | 5.1.3.14 | WP_000866670.1 or WP_001556095.1 or A1SK_RS13220 or A1SK_RS21730 | -
UACMAMO: UDP-N-acetyl-D-mannosamine oxidoreductase | H2O + 2 NAD+ + UDP-N-acetyl-D-mannosamine -> 3 H+ + 2 NADH + UDP-N-acetyl-D-mannosaminouronate | cytosol | 1.1.1.336 | A1SK_RS13215 or WP_000006621.1 | -
UAG2EMA: UDP-N-acetyl-D-glucosamine 2-epimerase (Hydrolysis) | H2O + UDP-N-acetyl-alpha-D-glucosamine(2-) <-> N-acetyl-D-mannosamine + H+ + UDP | cytosol | 3.2.1.183, 5.1.3.14, 5.1.3.7 | A1SK_RS13220 or WP_001556095.1 or WP_000866670.1 or A1SK_RS21730 | -
UAG4E: UDP-N-Acetylglucosamine 4-Epimerase | UDP-N-acetyl-alpha-D-glucosamine(2-) <-> UDP-N-acetyl-D-galactosamine(2-) | cytosol | 5.1.3.7 | A1SK_RS06680 or (A1SK_RS06680 or WP_001265438.1) | -
UAGAAT: UDP-N-acetylglucosamine acyltransferase | (R)-3-Hydroxytetradecanoyl-[acyl-carrier protein] + UDP-N-acetyl-alpha-D-glucosamine(2-) <-> acyl carrier protein + UDP-3-O-(3-hydroxytetradecanoyl)-N-acetylglucosamine | cytosol | 2.3.1.129 | A1SK_RS09190 or WP_000565966.1 | -
UAGCVT_r: UDP-N-acetylglucosamine 1-carboxyvinyltransferase (EC 2.5.1.7) | Phosphoenolpyruvate + UDP-N-acetyl-alpha-D-glucosamine(2-) <-> phosphate + UDP-N-acetyl-3-O-(1-carboxyvinyl)-D-glucosamine | cytosol | 2.5.1.7 | WP_000357259.1 or A1SK_RS16290 | -
AGDC: N-Acetylglucosamine-6-Phosphate Deacetylase | N-acetyl-D-glucosamine 6-phosphate(2-) + H2O -> Acetate + D-Glucosamine 6-phosphate | cytosol | 3.5.1.25 | WP_001556258.1 or A1SK_RS07080 or WP_000271174.1 | -
G6PDA: Glucosamine-6-Phosphate Deaminase | D-Glucosamine 6-phosphate + H2O -> D-Fructose 6-phosphate + Ammonium | cytosol | 3.5.99.6 | A1SK_RS07075 or WP_001237072.1 or WP_000766900.1 | -
GF6PTA: Glutamine-Fructose-6-Phosphate Transaminase | D-Fructose 6-phosphate + L-glutamine -> D-Glucosamine 6-phosphate + L-glutamate | cytosol | 2.6.1.16 | 1182663.3.1787.peg | -
AHEXASE3: Hexosaminidase | N,N-diacetylchitobiose + H2O <-> 2 N-acetyl-D-glucosamine | cytosol | 3.2.1.52 | WP_000529320.1 | -
G4E: UDPglucosamine 4-epimerase | UDP-glucosamine <-> UDP-galactosamine | cytosol | - | WP_001265438.1 or A1SK_RS06680 | -
HEX10: Hexokinase (D-Glucosamine:ATP) | ATP + D-Glucosamine -> ADP + D-Glucosamine 6-phosphate + H+ | cytosol | 2.7.1.1, 2.7.1.8 | WP_001208118.1 or A1SK_RS21080 | -